1292.160 (emmamglass/Bacterial_Pathogens_GENRE_Database): Pantothenate and CoA biosynthesis
Organism: Staphylococcus warneri
14 reactions and 15 genes.
The model file names no subsystems; reactions are grouped by the subsystem or pathway that their identifiers have in BiGG, VMH, KEGG or MetaCyc, so a group may be only a fragment of its pathway.
Identifiers like sdo:SD1155_00360 are KEGG genes, often of other species, which seem to stand in for this genome's matching genes.

1. ATP:pantothenate 4'-phosphotransferase (rxn02128_c), EC 2.7.1.33, 2.7.1.34
   Pantetheine + ATP <=> Phosphopantetheine + ADP + H+  (cytosol)
   Genes: sdo:SD1155_00360

2. Pantetheine-Phosphate Adenylyltransferase (rxn32643_c), EC 2.7.7.3
   ATP + Phosphopantetheine => Dephospho-CoA + PPi  (cytosol)
   Genes: swa:A284_08205

3. Dephospho-CoA nucleotidohydrolase (rxn02176_c), EC 3.6.1.9
   H2O + Dephospho-CoA <=> AMP + 2 H+ + Phosphopantetheine  (cytosol)
   Genes: bts:Btus_0079

4. Dephospho-Coa Kinase (rxn33067_c), EC 2.7.1.24
   ATP + Dephospho-CoA => ADP + CoA + H+  (cytosol)
   Genes: sdo:SD1155_10460

5. ATP:pantothenate 4'-phosphotransferase (rxn12510_c), EC 2.7.1.33
   PAN + ATP <=> 4-phosphopantothenate + ADP + H+  (cytosol)
   Genes: sdo:SD1155_00360

6. (R)-4'-Phosphopantothenate:L-Cysteine Ligase (rxn09177_c), EC 6.3.2.5
   4-phosphopantothenate + CTP + L-Cysteine => PPi + CMP + 2 H+ + (R)-4'-Phosphopantothenoyl-L-cysteine  (cytosol)
   Genes: swa:A284_07555

7. ATP:pantothenate 4'-phosphotransferase (rxn03047_c), EC 2.7.1.33
   N-Pantothenoylcysteine + ATP <=> (R)-4'-Phosphopantothenoyl-L-cysteine + ADP + H+  (cytosol)
   Genes: sdo:SD1155_00360

8. N-[(R)-4'-Phosphopantothenoyl]-L-cysteine carboxy-lyase (rxn02341_c), EC 4.1.1.36
   (R)-4'-Phosphopantothenoyl-L-cysteine + H+ => CO2 + Phosphopantetheine  (cytosol)
   Genes: swa:A284_07555

9. CoA:apo-[acyl-carrier-protein] pantetheinephosphotransferase (rxn06023_c), EC 2.7.8.-, 2.7.8.7
   apo-ACP + CoA <=> ACP + Adenosine 3-5-bisphosphate  (cytosol)
   Genes: swa:A284_04085

10. Acetolactate Synthase (rxn33164_c), EC 2.2.1.6
   2 Pyruvate + H+ => CO2 + ALCTT  (cytosol)
   Genes: spas:STP1_1097 or swa:A284_04170 or sdo:SD1155_02750 or sdo:SD1155_11955

11. 2,3-Dihydroxy-3-Methylbutanoate:Nadp+ Oxidoreductase (Isomerizing) (rxn33637_c), EC 1.1.1.86
   ALCTT + NADPH + H+ <=> 2,3-Dihydroxy-isovalerate + NADP  (cytosol)
   Genes: sdo:SD1155_11960

12. 2,3-Dihydroxy-3-methylbutanoate hydro-lyase (rxn32553_c), EC 4.2.1.9
   2,3-Dihydroxy-isovalerate => H2O + 3-Methyl-2-oxobutanoate  (cytosol)
   Genes: spas:STP1_0496

13. 3-CH3-2-OXOBUTANOATE-OH-CH3-XFER-RXN (rxn30578_c), EC 2.1.2.11
   H2O + 3-Methyl-2-oxobutanoate + 5-10-Methylenetetrahydrofolate <=> 2-Dehydropantoate + Tetrahydrofolate  (cytosol)
   Genes: swa:A284_01520

14. (R)-Pantoate:NADP+ 2-oxidoreductase (rxn37906_c), EC 1.1.1.169
   Pantoate + NADP <=> NADPH + H+ + 2-Dehydropantoate  (cytosol)
   Genes: swa:A284_01515 or swa:A284_02255